A KEGG organism pathway
Organism: Rhodopseudomonas sp. P1 (Prokaryotes > Bacteria > Alphaproteobacteria > Rhodopseudomonas)
Projected from a reference pathway through KEGG orthologs, so not all of it need apply to this organism.
Only part of this genome's gene assignments is listed here.

## Reaction sequence 1
Step 1: Octanoyl-[acp] => [Lipoyl-carrier protein E2]-N6-octanoyl-L-lysine. Octanoyl-[acp] + Lipoyl-carrier protein E2 <=> [Lipoyl-carrier protein E2]-N6-octanoyl-L-lysine + Acyl-carrier protein (R12427, EC 2.3.1.181). Catalysed by lipoyl(octanoyl) transferase: lipB (LRC39_16255).
Step 2: [Lipoyl-carrier protein E2]-N6-octanoyl-L-lysine => Enzyme N6-(dihydrolipoyl)lysine. [Lipoyl-carrier protein E2]-N6-octanoyl-L-lysine + [Fe-S] cluster scaffold protein carrying a [4Fe-4S]2+ cluster + 2 S-Adenosyl-L-methionine + 2 Reduced [2Fe-2S] ferredoxin + 8 H+ <=> Enzyme N6-(dihydrolipoyl)lysine + [Fe-S] cluster scaffold protein + 2 Hydrogen sulfide + 4 Fe2+ + 2 L-Methionine + 2 5'-Deoxyadenosine + 2 Oxidized [2Fe-2S] ferredoxin (R12423, EC 2.8.1.8). Catalysed by lipoyl synthase: lipA (LRC39_13180).
Step 3: From the substrate of step 1: Octanoyl-[acp] => [Glycine cleavage system H]-N6-octanoyl-L-lysine. Octanoyl-[acp] + Glycine cleavage system H <=> [Glycine cleavage system H]-N6-octanoyl-L-lysine + Acyl-carrier protein (R12428, EC 2.3.1.181). Catalysed by lipoyl(octanoyl) transferase: lipB.
Step 4: [Glycine cleavage system H]-N6-octanoyl-L-lysine => Dihydrolipoylprotein. [Glycine cleavage system H]-N6-octanoyl-L-lysine + [Fe-S] cluster scaffold protein carrying a [4Fe-4S]2+ cluster + 2 S-Adenosyl-L-methionine + 2 Reduced [2Fe-2S] ferredoxin + 8 H+ <=> Dihydrolipoylprotein + [Fe-S] cluster scaffold protein + 2 Hydrogen sulfide + 4 Fe2+ + 2 L-Methionine + 2 5'-Deoxyadenosine + 2 Oxidized [2Fe-2S] ferredoxin (R12424, EC 2.8.1.8). Catalysed by lipoyl synthase: lipA.

## Reaction sequence 2
Step 1: Glycine + Lipoylprotein <=> [Protein]-S8-aminomethyldihydrolipoyllysine + CO2 (R03425, EC 1.4.4.2). Catalysed by glycine cleavage system P protein (glycine dehydrogenase): gcvP (LRC39_19720).
Step 2: [Protein]-S8-aminomethyldihydrolipoyllysine + Tetrahydrofolate <=> Dihydrolipoylprotein + 5,10-Methylenetetrahydrofolate + Ammonia (R04125, EC 2.1.2.10). Catalysed by glycine cleavage system T protein (aminomethyltransferase): gcvT (LRC39_19710).
Step 3: Dihydrolipoylprotein <=> Lipoylprotein. Dihydrolipoylprotein + NAD+ <=> Lipoylprotein + NADH + H+ (R03815, EC 1.8.1.4). Catalysed by dihydrolipoyl dehydrogenase: lpdA (LRC39_00920), lpdA (LRC39_14415).
Step 4: From the substrate of step 2: Glycine + Tetrahydrofolate => Ammonia + 5,10-Methylenetetrahydrofolate. Glycine + Tetrahydrofolate + NAD+ <=> 5,10-Methylenetetrahydrofolate + Ammonia + CO2 + NADH + H+ (R01221, EC 1.4.1.27). Catalysed by glycine cleavage system P protein (glycine dehydrogenase): gcvP; dihydrolipoyl dehydrogenase: lpdA; glycine cleavage system T protein (aminomethyltransferase): gcvT; glycine cleavage system H protein: gcvH (LRC39_19715).

## Further reactions
* Pyruvate + Thiamin diphosphate => 2-(alpha-Hydroxyethyl)thiamine diphosphate. Pyruvate + Thiamin diphosphate <=> 2-(alpha-Hydroxyethyl)thiamine diphosphate + CO2 (R00014, EC 1.2.4.1). Catalysed by pyruvate dehydrogenase E1 component subunit alpha: pdhA (LRC39_14435).
* 2-(alpha-Hydroxyethyl)thiamine diphosphate + Enzyme N6-(lipoyl)lysine <=> [Dihydrolipoyllysine-residue acetyltransferase] S-acetyldihydrolipoyllysine + Thiamin diphosphate (R03270, EC 1.2.4.1). Catalysed by pyruvate dehydrogenase E1 component subunit alpha: pdhA.
* Enzyme N6-(dihydrolipoyl)lysine <=> Enzyme N6-(lipoyl)lysine. Enzyme N6-(dihydrolipoyl)lysine + NAD+ <=> Enzyme N6-(lipoyl)lysine + NADH + H+ (R07618, EC 1.8.1.4). Catalysed by dihydrolipoyl dehydrogenase: lpdA.
* [Dihydrolipoyllysine-residue succinyltransferase] S-glutaryldihydrolipoyllysine => Enzyme N6-(dihydrolipoyl)lysine + Glutaryl-CoA. Glutaryl-CoA + Enzyme N6-(dihydrolipoyl)lysine <=> CoA + [Dihydrolipoyllysine-residue succinyltransferase] S-glutaryldihydrolipoyllysine (R02571, EC 2.3.1.61). Catalysed by 2-oxoglutarate dehydrogenase E2 component (dihydrolipoamide succinyltransferase): odhB (LRC39_00935).
* [Dihydrolipoyllysine-residue succinyltransferase] S-succinyldihydrolipoyllysine => Succinyl-CoA + Enzyme N6-(dihydrolipoyl)lysine. Succinyl-CoA + Enzyme N6-(dihydrolipoyl)lysine <=> CoA + [Dihydrolipoyllysine-residue succinyltransferase] S-succinyldihydrolipoyllysine (R02570, EC 2.3.1.61). Catalysed by 2-oxoglutarate dehydrogenase E2 component (dihydrolipoamide succinyltransferase): odhB.

Name of this pathway: Lipoic acid metabolism - Rhodopseudomonas sp. P1
KEGG pathway rhoe00785
Class: Metabolism > Metabolism of cofactors and vitamins

## Modules complete in this genome
* Glycine cleavage system (M00621)
* Lipoic acid biosynthesis, plants and bacteria, octanoyl-ACP => dihydrolipoyl-E2/H (M00881)
